One subsystem of AGORA2 Mycoplasma pneumoniae 19294, a genome-scale metabolic model of Mycoplasma pneumoniae 19294, version 2.01: 4 reactions and 2 genes.
Reactions are grouped by the subsystem they have in other AGORA2 strains.

1. tRNA uracil 4-sulfurtransferase
   Adenylyl-[ThiS protein] + S-sulfanylcysteine-[IscS protein] + NADPH ⇌ AMP + HS-[IscS protein] + NADP+ + Thiocarboxy-[ThiS protein]  (cytoplasm)
   Genes: 1213463.3.525_15.peg

2. thiazole phosphate synthesis
   ATP + L-cysteine + 1-deoxy-D-xylulose 5-phosphate + L-tyrosine → 4-Hydroxy-benzyl alcohol + 4-Methyl-5-(2-phosphoethyl)-thiazole + L-alanine + AMP + CO2 + H2O + H+ + Diphosphate  (cytoplasm)
   Genes: unknown genes and WP_019830430.1 and unknown gene

3. thiamine kinase, EC 2.7.1.89
   ATP + Thiamin → ADP + H+ + Thiamin monophosphate  (cytoplasm)

4. thiamine-phosphate kinase, EC 2.7.4.16
   ATP + Thiamin monophosphate → ADP + Thiamine diphosphate  (cytoplasm)

Genes: 1213463.3.525_15.peg, WP_019830430.1

Subsystem: Thiamine metabolism